One subsystem of Latilactobacillus_curvatus_ELA204100_testmultiplegenomes (TheMEMOLab/SalmonMicrobialGenomeAtlas_SMGA), a genome-scale metabolic model of Latilactobacillus curvatus: 8 reactions and 13 genes.

- S-Adenosyl-L-homocysteine + H2O ⇌ Adenine + S-Ribosyl-L-homocysteine in the cytosol. S-adenosylhomocysteine nucleosidase reversible (EC 3.2.2.9), encoded by Latilactobacillus_curvatus_ELA204100__testmultiplegenomes.RAST.CDS.791.
- 3-Sulfino-L-alanine + 2 H+ → L-alanine + sulfur dioxide in the cytosol. L-cysteine sulfinic acid desulfurase (EC 4.1.1.12, 4.4.1.1), encoded by Latilactobacillus_curvatus_ELA204100__testmultiplegenomes.RAST.CDS.1208.
- 2-Oxoglutarate + L-cysteine ⇌ L-glutamate + 3-mercaptopyruvate in the cytosol. Cysteine Transaminase (EC 2.6.1.1, 2.6.1.3), encoded by Latilactobacillus_curvatus_ELA204100__testmultiplegenomes.RAST.CDS.240 or Latilactobacillus_curvatus_ELA204100__testmultiplegenomes.RAST.CDS.1434.
- L-Methionine Sulfoxide + Reduced thioredoxin ⇌ H2O + L-methionine + Oxidized thioredoxin in the cytosol. L-methionine-S-oxide reductase, reversible, encoded by Latilactobacillus_curvatus_ELA204100__testmultiplegenomes.RAST.CDS.527 or Latilactobacillus_curvatus_ELA204100__testmultiplegenomes.RAST.CDS.489.
- ATP + H2O + L-methionine → S-Adenosyl-L-methionine + phosphate + Diphosphate in the cytosol. Methionine Adenosyltransferase (EC 2.5.1.6), encoded by Latilactobacillus_curvatus_ELA204100__testmultiplegenomes.RAST.CDS.1061.
- L-methionine-R-sulfoxide + Reduced thioredoxin → H2O + L-methionine + Oxidized thioredoxin in the cytosol. L-methionine-R-sulfoxide reductase (EC 1.8.4.14), encoded by Latilactobacillus_curvatus_ELA204100__testmultiplegenomes.RAST.CDS.489.
- Phosphoadenosine phosphosulfate + Reduced thioredoxin → 2 H+ + adenosine 3,5-bismonophosphate(4-) + Sulfite + Oxidized thioredoxin in the cytosol. RE3009C, encoded by Latilactobacillus_curvatus_ELA204100__testmultiplegenomes.RAST.CDS.1814 or Latilactobacillus_curvatus_ELA204100__testmultiplegenomes.RAST.CDS.1135 or Latilactobacillus_curvatus_ELA204100__testmultiplegenomes.RAST.CDS.1273.
- L-serine → Ammonium + Pyruvate in the cytosol. L-Serine Ammonia-Lyase Ec:4.3.1.17, encoded by (Latilactobacillus_curvatus_ELA204100__testmultiplegenomes.RAST.CDS.1827 and Latilactobacillus_curvatus_ELA204100__testmultiplegenomes.RAST.CDS.1828) or Latilactobacillus_curvatus_ELA204100__testmultiplegenomes.RAST.CDS.976.

Subsystem: Methionine and cysteine metabolism